Gut microbiome atlas model msp_0625: Riboflavin metabolism
Organism: Firmicutes bacterium CAG:646 (metagenomic species pangenome msp_0625)
6 reactions.
The model file names no subsystems; reactions are grouped by the subsystem or pathway that their identifiers have in BiGG, VMH, KEGG or MetaCyc, so a group may be only a fragment of its pathway.

1. GTP 7,8-8,9-dihydrolase (pyrophosphate-forming) (rxn00300), EC 3.5.4.25
   3 H2O + GTP => PPi + Formate + H+ + 2,5-Diamino-6-(5'-phosphoribosylamino)-4-pyrimidineone  (cytosol)

2. pyrimidine phosphatase (rxn05039), EC 3.1.3.-
   H2O + 5-Amino-6--5-phosphoribitylaminouracil => Phosphate + H+ + 4--1-D-Ribitylamino-5-aminouracil  (cytosol)

3. 3,4-Dihydroxy-2-butanone 4-phosphate synthase (rxn05040), EC 4.1.99.12
   D-Ribulose5-phosphate => Formate + H+ + 3-4-dihydroxy-2-butanone4-phosphate  (cytosol)

4. ATP:FMN adenylyltransferase (rxn00122), EC 2.7.7.2
   ATP + FMN => PPi + FAD  (cytosol)

5. Riboflavin-5-phosphate phosphohydrolase (acid optimum) (rxn00391), EC 3.1.3.2
   H2O + FMN => Phosphate + H+ + Riboflavin  (cytosol)

6. ATP:riboflavin 5'-phosphotransferase (rxn00392), EC 2.7.1.26
   ATP + Riboflavin => ADP + FMN  (cytosol)